Lactobacillus plantarum strain FBR5 (Tjmoutinho/Lactobacillus): Phosphonate and phosphinate metabolism
Organism: Lactiplantibacillus plantarum
3 reactions and 3 genes.
The model file names no subsystems; reactions are grouped by the subsystem or pathway that their identifiers have in BiGG, VMH, KEGG or MetaCyc, so a group may be only a fragment of its pathway.

reaction | equation | compartment | EC | gene rule | PMID
CTP:ethanolamine-phosphate cytidylyltransferase | CTP + Ciliatine <-> PPi + H+ + CMPciliatine | cytosol | 2.7.7.14 | 1590_._196_._peg_._27 | -
(2-Aminoethyl)phosphonate:pyruvate aminotransferase | Pyruvate + Ciliatine <-> L-Alanine + Phosphonoacetaldehyde | cytosol | 2.6.1.37 | 1590_._196_._peg_._1461 | -
2-Phosphonoacetaldehyde phosphonohydrolase | H2O + Phosphonoacetaldehyde -> Phosphate + H+ + Acetaldehyde | cytosol | 3.11.1.1 | 1590_._196_._peg_._1462 | -